Cardiolipin Biosynthesis CL(i-13:0/14:0/14:0/i-17:0) (SMP0676180)

Organism: Rattus norvegicus
Category: Metabolite Pathway / Metabolic
Propagated by homology from SMP0231285

Summary:
Cardiolipin (CL) is an important component of the inner mitochondrial membrane where it constitutes about 20% of the total lipid composition. It is essential for the optimal function of numerous enzymes that are involved in mitochondrial energy metabolism (Wikipedia). Cardiolipin biosynthesis occurs mainly in the mitochondria, but there also exists an alternative synthesis route for CDP-diacylglycerol that takes place in the endoplasmic reticulum. This second route may supplement this pathway. All membrane-localized enzymes are coloured dark green in the image. First, dihydroxyacetone phosphate (or glycerone phosphate) from glycolysis is used by the cytosolic enzyme glycerol-3-phosphate dehydrogenase [NAD(+)] to synthesize sn-glycerol 3-phosphate. Second, the mitochondrial outer membrane enzyme glycerol-3-phosphate acyltransferase esterifies an acyl-group to the sn-1 position of sn-glycerol 3-phosphate to form 1-acyl-sn-glycerol 3-phosphate (lysophosphatidic acid or LPA). Third, the enzyme 1-acyl-sn-glycerol-3-phosphate acyltransferase converts LPA into phosphatidic acid (PA or 1,2-diacyl-sn-glycerol 3-phosphate) by esterifying an acyl-group to the sn-2 position of the glycerol backbone. PA is then transferred to the inner mitochondrial membrane to continue cardiolipin synthesis. Fourth, magnesium-dependent phosphatidate cytidylyltransferase catalyzes the conversion of PA into CDP-diacylglycerol. Fifth, CDP-diacylglycerol--glycerol-3-phosphate 3-phosphatidyltransferase synthesizes phosphatidylglycerophosphate (PGP). Sixth, phosphatidylglycerophosphatase and protein-tyrosine phosphatase dephosphorylates PGP to form phosphatidylglycerol (PG). Last, cardiolipin synthase catalyzes the synthesis of cardiolipin by transferring a phosphatidyl group from a second CDP-diacylglycerol to PG. It requires a divalent metal cation cofactor.

References:
PMID 15057822, PMID 22673903, PMID 15489334, PMID 15632090